One subsystem of 203.100 (emmamglass/ProbioticsAndWomensHealth), a genome-scale metabolic model of Campylobacter rectus: 9 reactions and 10 genes.
The model file names no subsystems; reactions are grouped by the subsystem or pathway that their identifiers have in BiGG, VMH, KEGG or MetaCyc, so a group may be only a fragment of its pathway.
Gene identifiers with a prefix, such as crx:CRECT_1550, appear to be sequence matches in KEGG and can belong to other species.

reaction | equation | compartment | EC | gene rule | PMID
D-Allose-6-Phosphate Aldose-Ketose-Isomerase | D-Allose 6-phosphate ⇌ Allulose 6-phosphate | cytosol | 5.3.1.- | crx:CRECT_1550 or pcay:FRD00_24375 | -
Mannose-1-Phosphate Guanylyltransferase | D-Mannose1-phosphate + GTP → PPi + GDP-mannose | cytosol | 2.7.7.13 | crx:CRECT_0852 or bfx:BC359_15440 | -
GDP-D-mannose 4,6-dehydratase | GDP-mannose → H2O + GDP-4-dehydro-D-rhamnose | cytosol | 4.2.1.47 | crx:CRECT_0859 | -
GDP-6-deoxy-D-talose:NADP+ 4-oxidoreductase | GDP-6-deoxy-D-talose + NADP ⇌ GDP-4-dehydro-D-rhamnose + NADPH + H+ | cytosol | 1.1.1.135 | crx:CRECT_0860 | -
GDP-6-deoxy-D-talose:NAD+ 4-oxidoreductase | GDP-6-deoxy-D-talose + NAD ⇌ NADH + H+ + GDP-4-dehydro-D-rhamnose | cytosol | 1.1.1.135 | crx:CRECT_0860 | -
Protein-N(pai)-phosphohistidine:sugar N(pai)-phosphotransferase | D-Fructose + Protein N-pros-phosphohistidine ⇌ D-fructose-1-phosphate + Protein histidine | cytosol | 2.7.1.69 | crx:CRECT_1700 | -
D-Fructose 1-phosphate D-glyceraldehyde-3-phosphate-lyase | D-fructose-1-phosphate ⇌ Glycerone-phosphate + D-Glyceraldehyde | cytosol | 4.1.2.13 | crx:CRECT_0938 | -
L-Fuculose-1-Phosphate Lactaldehyde-Lyase | L-Fuculose1-phosphate ⇌ L-Lactaldehyde + Glycerone-phosphate | cytosol | 4.1.2.17 | crx:CRECT_0990 | -
D-Mannose 6-phosphate 1,6-phosphomutase | D-Mannose1-phosphate ⇌ D-mannose-6-phosphate | cytosol | 5.4.2.8 | crx:CRECT_0851 | -

Subsystem: Fructose and mannose metabolism